iOpol (iAMB-RWTH-Aachen/Opol-GSMM): Cofactor and Prosthetic Group Biosynthesis
Organism: an organism or community that the file does not name
57 reactions and 55 genes.
The model file names no subsystems; reactions are grouped by the subsystem or pathway that their identifiers have in BiGG, VMH, KEGG or MetaCyc, so a group may be only a fragment of its pathway.

1. Dihydroneopterin monophosphate dephosphorylase, EC 3.6.1, 3.6.1.-
   H2O + Dihydroneopterin monophosphate -> Phosphate + Dihydroneopterin  (cytosol)
   Genes: OGAPODRAFT_16175

2. hydroxymethylpyrimidine kinase (ATP), EC 2.7.1.49
   ATP + 4-Amino-5-hydroxymethyl-2-methylpyrimidine -> ADP + H+ + 4-Amino-2-methyl-5-phosphomethylpyrimidine  (cytosol)
   Genes: OGAPODRAFT_100800 or OGAPODRAFT_100800

3. phosphomethylpyrimidine kinase, EC 2.7.4.7
   ATP + 4-Amino-2-methyl-5-phosphomethylpyrimidine -> ADP + 2-Methyl-4-amino-5-hydroxymethylpyrimidine diphosphate  (cytosol)
   Genes: OGAPODRAFT_100800 or OGAPODRAFT_100800

4. thiamine-phosphate diphosphorylase, EC 2.5.1.3
   H+ + 4-Methyl-5-(2-phosphoethyl)-thiazole + 2-Methyl-4-amino-5-hydroxymethylpyrimidine diphosphate -> Diphosphate + Thiamin monophosphate  (cytosol)
   Genes: OGAPODRAFT_47120 or OGAPODRAFT_85460

5. pyridoxamine 5'-phosphate oxidase, EC 1.4.3.5
   H2O + Oxygen + Pyridoxamine 5'-phosphate -> Pyridoxal 5'-phosphate + Ammonium + H2O2  (cytosol)
   Genes: OGAPODRAFT_82442

6. ribosylnicotinamide kinase, EC 2.7.1.22
   ATP + N-Ribosylnicotinamide -> ADP + H+ + Nicotinamide D-ribonucleotide  (cytosol)
   Genes: OGAPODRAFT_91905

7. nicotinamide-nucleotide adenylyltransferase, EC 2.7.7.1
   ATP + H+ + Nicotinamide D-ribonucleotide -> Diphosphate + NAD+  (cytosol)
   Genes: OGAPODRAFT_97583

8. acyl-carrier protein synthase, EC 2.7.8.7
   CoA + Apo-[acyl-carrier-protein] -> H+ + Adenosine 3',5'-bisphosphate + acyl carrier protein  (cytosol)
   Genes: OGAPODRAFT_7162

9. 5-amino-6-(5-phosphoribosylamino)uracil reductase, EC 1.1.1.193
   NADP + 5-Amino-6-(5'-phosphoribitylamino)uracil -> H+ + NADPH + 5-Amino-6-(5'-phosphoribosylamino)uracil  (cytosol)
   Genes: OGAPODRAFT_82246

10. aspartate 1-decarboxylase, EC 4.1.1.11
   H+ + L-Aspartate -> CO2 + beta-Alanine  (cytosol)

11. pantothenate synthase, EC 6.3.2.1
   ATP + (R)-Pantoate + beta-Alanine -> H+ + Diphosphate + AMP + (R)-Pantothenate  (cytosol)
   Genes: OGAPODRAFT_16185

12. pantothenate kinase, EC 2.7.1.33
   ATP + (R)-Pantothenate -> ADP + H+ + D-4'-Phosphopantothenate  (cytosol)

13. phosphopantothenate-cysteine ligase, EC 6.3.2.5
   CTP + L-Cysteine + D-4'-Phosphopantothenate -> H+ + Diphosphate + CMP + N-((R)-4-Phosphopantothenoyl)-L-cysteine  (cytosol)
   Genes: OGAPODRAFT_81537

14. phosphopantothenoylcysteine decarboxylase, EC 4.1.1.36
   H+ + N-((R)-4-Phosphopantothenoyl)-L-cysteine -> CO2 + Pantetheine 4'-phosphate  (cytosol)
   Genes: OGAPODRAFT_15529

15. pantetheine-phosphate adenylyltransferase, EC 3.6.1.9
   ATP + H+ + Pantetheine 4'-phosphate -> Diphosphate + Dephospho-CoA  (cytosol)
   Genes: OGAPODRAFT_91716

16. dephospho-CoA kinase, EC 2.7.1.24
   ATP + Dephospho-CoA -> ADP + H+ + CoA  (cytosol)
   Genes: OGAPODRAFT_23286

17. L-aspartate oxidase, EC 1.4.3.16
   Oxygen + L-Aspartate -> H+ + H2O2 + Iminoaspartate  (cytosol)
   Genes: OGAPODRAFT_49322

18. quinolinate synthase, EC 2.5.1.72
   Dihydroxyacetone phosphate + Iminoaspartate -> 2 H2O + Phosphate + Quinolinate  (cytosol)

19. nicotinate-nucleotide diphosphorylase (carboxylating), EC 2.4.2.19
   2 H+ + 5-Phospho-alpha-D-ribose 1-diphosphate + Quinolinate -> Diphosphate + CO2 + Nicotinate D-ribonucleotide  (cytosol)
   Genes: OGAPODRAFT_102519

20. diaminohydroxyphosphoribosylaminopryrimidine deaminase (25drapp), EC 3.5.4.26
   H2O + H+ + 2,5-Diamino-6-(5'-phosphoribosylamino)-4-pyrimidineone -> Ammonium + 5-Amino-6-(5'-phosphoribosylamino)uracil  (cytosol)
   Genes: OGAPODRAFT_82845

21. NAD diphosphatase, EC 3.6.1.9, 3.6.1.22
   H2O + NAD+ -> 2 H+ + AMP + Nicotinamide D-ribonucleotide  (cytosol)
   Genes: OGAPODRAFT_38221

22. NAD nucleosidase, EC 3.2.2.5
   H2O + NAD+ -> H+ + Nicotinamide + ADP-ribose  (cytosol)

23. NADP phosphatase, EC 3.1.3.-
   H2O + NADP -> Phosphate + NAD+  (cytosol)

24. 4-amino-4-deoxychorismate synthase, EC 2.6.1.85
   L-Glutamine + chorismate -> L-Glutamate + 4-amino-4-deoxychorismate  (cytosol)
   Genes: OGAPODRAFT_101109

25. 4-aminobenzoate synthase, EC 4.1.3.38
   4-amino-4-deoxychorismate -> H+ + Pyruvate + 4-Aminobenzoate  (cytosol)
   Genes: OGAPODRAFT_92301

26. O-Phospho-4-hydroxy-L-threonine:2-oxoglutarate aminotransferase, EC 2.6.1.52
   L-Glutamate + 2-Oxo-3-hydroxy-4-phosphobutanoate <-> 2-Oxoglutarate + O-Phospho-4-hydroxy-L-threonine  (cytosol)
   Genes: OGAPODRAFT_87507

27. 4-Hydroxy-L-threonine synthase, EC 4.2.3, 4.2.3.1
   H2O + O-Phospho-4-hydroxy-L-threonine -> Phosphate + 4-Hydroxy-L-threonine  (cytosol)
   Genes: OGAPODRAFT_15166

28. dihydrofolate synthase, EC 6.3.2.12
   ATP + L-Glutamate + Dihydropteroate -> ADP + H+ + Phosphate + 7,8-Dihydrofolate  (cytosol)
   Genes: OGAPODRAFT_97329 or OGAPODRAFT_16629

29. gamma-glutamylcysteine synthetase, EC 6.3.2.2
   ATP + L-Glutamate + L-Cysteine -> ADP + H+ + Phosphate + gamma-L-Glutamyl-L-cysteine  (cytosol)
   Genes: OGAPODRAFT_78012

30. glutathione synthetase, EC 6.3.2.3
   ATP + Glycine + gamma-L-Glutamyl-L-cysteine -> ADP + H+ + Phosphate + Reduced glutathione  (cytosol)
   Genes: OGAPODRAFT_16697

31. formaldehyde glutathione ligase (spontaneous), EC 4.4.1.22
   Reduced glutathione + Formaldehyde -> S-(Hydroxymethyl)glutathione  (cytosol)
   Genes: OGAPODRAFT_22591

32. formaldehyde dehydrogenase, EC 1.1.1.284
   NAD+ + S-(Hydroxymethyl)glutathione -> H+ + NADH + S-Formylglutathione  (cytosol)
   Genes: OGAPODRAFT_97210

33. glutathione hydralase (periplasmic), EC 2.3.2.2
   H2O + Reduced glutathione -> L-Glutamate + Cys-Gly  (cytosol)
   Genes: OGAPODRAFT_16837

34. Glutamyl-tRNA synthetase, EC 6.1.1.17, 6.1.1.24
   ATP + L-Glutamate + tRNA (Glu) -> Diphosphate + AMP + L-Glutamyl-tRNA(Glu)  (cytosol)
   Genes: OGAPODRAFT_89468

35. Chorismate pyruvate lyase, EC 4.1.3.40
   chorismate -> Pyruvate + 4-Hydroxybenzoate  (cytosol)
   Genes: OGAPODRAFT_101109 or OGAPODRAFT_16316

36. 3,4-Dihydroxy-2-butanone-4-phosphate synthase, EC 4.1.99.12
   D-Ribulose 5-phosphate -> H+ + Formate + 3,4-dihydroxy-2-butanone 4-phosphate  (cytosol)
   Genes: OGAPODRAFT_25583

37. riboflavin synthase, EC 2.5.1.-
   3,4-dihydroxy-2-butanone 4-phosphate + 4-(1-D-Ribitylamino)-5-aminouracil -> 2 H2O + Phosphate + 6,7-Dimethyl-8-(1-D-ribityl)lumazine  (cytosol)
   Genes: OGAPODRAFT_98503 or OGAPODRAFT_15842

38. riboflavin synthase, EC 2.5.1.9
   2 6,7-Dimethyl-8-(1-D-ribityl)lumazine -> Riboflavin + 4-(1-D-Ribitylamino)-5-aminouracil  (cytosol)
   Genes: OGAPODRAFT_98503

39. riboflavin kinase, EC 2.7.1.26
   ATP + Riboflavin -> ADP + H+ + FMN  (cytosol)
   Genes: OGAPODRAFT_95934

40. FMN adenylyltransferase, EC 2.7.7.2
   ATP + H+ + FMN -> Diphosphate + FAD  (cytosol)
   Genes: OGAPODRAFT_16722

41. hydroxyethylthiazole kinase, EC 2.7.1.50
   ATP + 4-Methyl-5-(2-hydroxyethyl)-thiazole -> ADP + H+ + 4-Methyl-5-(2-phosphoethyl)-thiazole  (cytosol)
   Genes: OGAPODRAFT_24225 or OGAPODRAFT_85460

42. isopentenyl-diphosphate D-isomerase, EC 5.3.3.2
   Isopentenyl diphosphate <-> Dimethylallyl diphosphate  (cytosol)
   Genes: OGAPODRAFT_15154

43. dimethylallyltranstransferase, EC 2.5.1.1
   Isopentenyl diphosphate + Dimethylallyl diphosphate -> Diphosphate + Geranyl diphosphate  (cytosol)
   Genes: OGAPODRAFT_17093 or OGAPODRAFT_10669

44. geranyltranstransferase, EC 2.5.1.10
   Isopentenyl diphosphate + Geranyl diphosphate -> Diphosphate + Farnesyl diphosphate  (cytosol)
   Genes: OGAPODRAFT_17093 or OGAPODRAFT_10669

45. 3-methyl-2-oxobutanoate hydroxymethyltransferase, EC 2.1.2.11
   H2O + 3-Methyl-2-oxobutanoate + 5,10-Methylenetetrahydrofolate -> Tetrahydrofolate + 2-Dehydropantoate  (cytosol)
   Genes: OGAPODRAFT_97555

46. 2-dehydropantoate 2-reductase, EC 1.1.1.169
   H+ + NADPH + 2-Dehydropantoate -> NADP + (R)-Pantoate  (cytosol)
   Genes: OGAPODRAFT_100410

47. NAD kinase, EC 2.7.1.23
   ATP + NAD+ -> ADP + H+ + NADP  (cytosol)
   Genes: OGAPODRAFT_45822 or OGAPODRAFT_86341

48. NAD synthase (nh3), EC 6.3.5.1
   ATP + Deamino-NAD+ + Ammonium -> H+ + Diphosphate + AMP + NAD+  (cytosol)
   Genes: OGAPODRAFT_82221

49. pyrimidine phosphatase, EC 3.1.3.-
   H2O + 5-Amino-6-(5'-phosphoribitylamino)uracil -> Phosphate + 4-(1-D-Ribitylamino)-5-aminouracil  (cytosol)
   Genes: OGAPODRAFT_95263

50. porphobilinogen synthase, EC 4.2.1.24
   2 5-Aminolevulinate -> 2 H2O + H+ + Porphobilinogen  (cytosol)
   Genes: OGAPODRAFT_88236

51. hydroxymethylbilane synthase, EC 2.5.1.61
   H2O + 4 Porphobilinogen -> 4 Ammonium + Hydroxymethylbilane  (cytosol)
   Genes: OGAPODRAFT_15549

52. uroporphyrinogen-III synthase, EC 4.2.1.75
   Hydroxymethylbilane -> H2O + Uroporphyrinogen III  (cytosol)
   Genes: OGAPODRAFT_103670

53. uroporphyrinogen methyltransferase, EC 2.1.1.107
   2 S-Adenosyl-L-methionine + Uroporphyrinogen III -> H+ + 2 S-Adenosyl-L-homocysteine + dihydrosirohydrochlorin  (cytosol)
   Genes: OGAPODRAFT_15927

54. uroporphyrinogen decarboxylase (uroporphyrinogen III), EC 4.1.1.37
   4 H+ + Uroporphyrinogen III -> 4 CO2 + Coproporphyrinogen III  (cytosol)
   Genes: OGAPODRAFT_94825

55. coproporphyrinogen oxidase (O2 required), EC 1.3.3.3
   2 H+ + Oxygen + Coproporphyrinogen III -> 2 H2O + 2 CO2 + Protoporphyrinogen IX  (cytosol)
   Genes: OGAPODRAFT_15747

56. sirohydrochlorin ferrochetalase, EC 4.99.1.4
   Fe2+ + sirohydrochlorin -> 2 H+ + Siroheme  (cytosol)
   Genes: OGAPODRAFT_94006

57. adenosylmethionine---8-amino-7-oxononanoate transaminase, EC 2.6.1.62
   S-Adenosyl-L-methionine + 8-Amino-7-oxononanoate <-> 7,8-Diaminononanoate + S-adenosyl-4-methylthio-2-oxobutanoate  (cytosol)
   Genes: OGAPODRAFT_83869 or OGAPODRAFT_95129

Genes: OGAPODRAFT_16175, OGAPODRAFT_15166, OGAPODRAFT_100800, OGAPODRAFT_87507, OGAPODRAFT_81537, OGAPODRAFT_82442, OGAPODRAFT_91905, OGAPODRAFT_7162, OGAPODRAFT_82246, OGAPODRAFT_49322, OGAPODRAFT_82845, OGAPODRAFT_97210, OGAPODRAFT_22591, OGAPODRAFT_16837, OGAPODRAFT_38221, OGAPODRAFT_92301, OGAPODRAFT_101109, OGAPODRAFT_16316, OGAPODRAFT_15747, OGAPODRAFT_25583, OGAPODRAFT_97329, OGAPODRAFT_16629, OGAPODRAFT_17093, OGAPODRAFT_10669, OGAPODRAFT_23286, OGAPODRAFT_100410, OGAPODRAFT_16722, OGAPODRAFT_78012, OGAPODRAFT_89468, OGAPODRAFT_16697, OGAPODRAFT_24225, OGAPODRAFT_85460, OGAPODRAFT_15549, OGAPODRAFT_15154, OGAPODRAFT_97555, OGAPODRAFT_45822, OGAPODRAFT_86341, OGAPODRAFT_82221, OGAPODRAFT_97583, OGAPODRAFT_102519, OGAPODRAFT_16185, OGAPODRAFT_95263, OGAPODRAFT_88236, OGAPODRAFT_15529, OGAPODRAFT_91716, OGAPODRAFT_95934, OGAPODRAFT_98503, OGAPODRAFT_15842, OGAPODRAFT_94006, OGAPODRAFT_47120, OGAPODRAFT_15927, OGAPODRAFT_103670, OGAPODRAFT_94825, OGAPODRAFT_83869, OGAPODRAFT_95129